Terpenoid backbone biosynthesis in Escherichia coli P0304777 4
Subsystem of AGORA2 Escherichia coli P0304777 4, a genome-scale metabolic model of Escherichia coli P0304777 4, version 2.01. It holds 16 reactions and 9 genes.

1. 1-deoxy-D-xylulose 5-phosphate synthase, EC 4.1.3.37
   Glyceraldehyde 3-phosphate + H+ + Pyruvate => CO2 + 1-deoxy-D-xylulose 5-phosphate  (cytosol)
   Genes: 1116166.3.414.peg
   MetaNetX MNXR55306

2. 1-deoxy-D-xylulose reductoisomerase, reversible, EC 1.1.1.267
   1-deoxy-D-xylulose 5-phosphate + H+ + NADPH <=> 2-C-methyl-D-erythritol 4-phosphate + NADP+  (cytosol)
   Genes: ECP03047774_RS00875
   MetaNetX MNXR1818

3. 2-C-methyl-D-erythritol 4-phosphate cytidylyltransferase, EC 2.7.7.60
   2-C-methyl-D-erythritol 4-phosphate + CTP + H+ => 4-(cytidine 5-diphospho)-2-C-methyl-D-erythritol + Diphosphate  (cytosol)
   Genes: ECP03047774_RS14825
   MetaNetX MNXR69431

4. 4-(cytidine 5-diphospho)-2-C-methyl-D-erythritol kinase, EC 2.7.1.148
   4-(cytidine 5-diphospho)-2-C-methyl-D-erythritol + ATP => 2-phospho-4-(cytidine 5-diphospho)-2-C-methyl-D-erythritol + ADP + H+  (cytosol)
   Genes: ECP03047774_RS06580
   MetaNetX MNXR1102

5. 2-C-methyl-D-erythritol 2,4-cyclodiphosphate synthase, EC 4.6.1.12
   2-phospho-4-(cytidine 5-diphospho)-2-C-methyl-D-erythritol => 2-C-methyl-D-erythritol 2,4-cyclodiphosphate + CMP  (cytosol)
   Genes: ECP03047774_RS14820
   MetaNetX MNXR3474

6. 2C-methyl-D-erythritol 2,4 cyclodiphosphate dehydratase, EC 1.17.7.1
   2-C-methyl-D-erythritol 2,4-cyclodiphosphate + NADH => 1-hydroxy-2-methyl-2-(E)-butenyl 4-diphosphate + H2O + NAD+  (cytosol)
   Genes: ECP03047774_RS13355
   MetaNetX MNXR55700

7. 1-hydroxy-2-methyl-2-(E)-butenyl 4-diphosphate reductase (dmpp), EC 1.17.1.2
   1-hydroxy-2-methyl-2-(E)-butenyl 4-diphosphate + H+ + NADH => Dimethylallyl diphosphate + H2O + NAD+  (cytosol)
   Genes: ECP03047774_RS00115
   MetaNetX MNXR68731

8. 4-hydroxy-3-methylbut-2-enyl diphosphate reductase (NADP), reversible, EC 1.17.1.2
   1-hydroxy-2-methyl-2-(E)-butenyl 4-diphosphate + H+ + NADPH <=> Dimethylallyl diphosphate + H2O + NADP+  (cytosol)
   Genes: ECP03047774_RS00115
   MetaNetX MNXR71767

9. 1-hydroxy-2-methyl-2-(E)-butenyl 4-diphosphate reductase (ipdp), EC 1.17.1.2
   1-hydroxy-2-methyl-2-(E)-butenyl 4-diphosphate + H+ + NADH => H2O + Isopentenyl diphosphate + NAD+  (cytosol)
   Genes: ECP03047774_RS00115
   MetaNetX MNXR55660

10. geranylgeranyltranstransferase, EC 2.5.1.81
   2-trans,6-trans,10-trans-geranylgeranyl diphosphate(3-) + Isopentenyl diphosphate => all-trans-Pentaprenyl diphosphate + Diphosphate  (cytosol)
   Genes: ECP03047774_RS17420
   MetaNetX MNXR71442

11. trans-pentaprenyltranstransferase, EC 2.5.1.90
   Isopentenyl diphosphate + all-trans-Pentaprenyl diphosphate => all-trans-Hexaprenyl diphosphate + Diphosphate  (cytosol)
   Genes: ECP03047774_RS17420
   MetaNetX MNXR74519

12. trans-hexaprenyltranstransferase, EC 2.5.1.30
   all-trans-Hexaprenyl diphosphate + Isopentenyl diphosphate => all-trans-Heptaprenyl diphosphate + Diphosphate  (cytosol)
   Genes: ECP03047774_RS17420
   MetaNetX MNXR69238

13. all-trans-Heptaprenyltransferase, EC 2.5.1.90
   all-trans-Heptaprenyl diphosphate + Isopentenyl diphosphate => all-trans-Octaprenyl diphosphate + Diphosphate  (cytosol)
   Genes: ECP03047774_RS17420
   MetaNetX MNXR74518

14. prenyl transferase, EC 2.5.1.30
   Farnesyl diphosphate + 4 Isopentenyl diphosphate => all-trans-Heptaprenyl diphosphate + 4 Diphosphate  (cytosol)

15. isopentenyl-diphosphateNAD(P)+ oxidoreductase, EC 1.17.1.2
   1-hydroxy-2-methyl-2-(E)-butenyl 4-diphosphate + H+ + NADPH => H2O + Isopentenyl diphosphate + NADP+  (cytosol)
   Genes: ECP03047774_RS00115
   MetaNetX MNXR57060

16. solanesyl-diphosphate:4-hydroxybenzoate nonaprenyltransferase
   4-hydroxybenzoate + all-trans-Nonaprenyl diphosphate; solanesyl diphosphate <=> Nonaprenyl-4-hydroxybenzoate + Diphosphate  (cytosol)
   Genes: ECP03047774_RS21980

Genes: ECP03047774_RS06580, ECP03047774_RS00115, ECP03047774_RS00875, 1116166.3.414.peg, ECP03047774_RS17420, ECP03047774_RS13355, ECP03047774_RS14820, ECP03047774_RS14825, ECP03047774_RS21980